N-glycan degradation in Escherichia coli KTE200
Subsystem of AGORA2 Escherichia coli KTE200, a genome-scale metabolic model of Escherichia coli KTE200, version 2.01. It holds 8 reactions and 8 genes.

1. CMP-N-acetylneuraminate:alpha-N-acetylneuraminyl-2,3-beta-D-galactoside alpha-2,8-N-acetylneuraminyltransferase
   CMP-N-acetyl-beta-neuraminate(2-) + alpha-N-acetylneuraminosyl-(2->3)-beta-D-galactosyl-(1->4)-beta-D-glucosylceramide(1-) <-> CMP + GD3 + H+  (cytosol)
   Genes: A15A_RS20740

2. CMP-N-acetylneuraminate:alpha-N-acetylneuraminyl-2,3-beta-D-galactoside alpha-2,8-N-acetylneuraminyltransferase
   alpha-N-Acetylneuraminyl-2,3-beta-D-galactosyl-R + CMP-N-acetyl-beta-neuraminate(2-) <-> alpha-N-Acetylneuraminyl-2,8-alpha-N-acetylneuraminyl-2,3-beta-D- galactosyl-R + CMP + H+  (cytosol)
   Genes: A15A_RS20740

3. Acylneuraminyl hydrolase
   N-acetylneuraminate + GT1b <-> GQ1 + H2O  (cytosol)
   Genes: WP_000871518.1

4. Acylneuraminyl hydrolase
   N-acetylneuraminate + D-galactosyl-N-acylsphingosine + H+ <-> N-Acetylneuraminyl-Galactosylceramide + H2O  (cytosol)
   Genes: WP_000871518.1

5. beta-L-galactose-1-phosphate phosphohydrolase
   D-galactopyranose 1-phosphate + H2O <-> L-Galactose + phosphate  (cytosol)
   Genes: WP_001309561.1

6. Dolichyl-beta-D-mannosyl-phosphate dolichylphosphohydrolase
   Dolichyl phosphate D-mannose, human liver homolog + 10 H2O <-> dolichyl phosphate(2-) + 10 H+ + 10 D-Mannose  (cytosol)
   Genes: WP_001306594.1

7. D-Galactosyl-N-acetyl-D-galactosaminyl-(N-acetylneuraminyl)-D- galactosyl-D-glucosylceramide galactohydrolase
   ganglioside GM1 + H2O <-> N-Acetyl-D-galactosaminyl-1,4-beta-N-acetylneuraminyl-2,3-alpha-D- galactosyl-1,4-beta-D-glucosylceramide + D-Galactose  (cytosol)
   Genes: A15A_RS21095 or WP_000177868.1

8. UDP-alpha-D-galactose:D-galactosyl-(1->4)-beta-D-glucosyl-R 3-beta-galactosyltransferase
   D-Galactosyl-1,4-beta-D-glucosyl-R + UDP-D-galactose(2-) <-> D-Galactosyl-1,3-beta-D-galactosyl-1,4-beta-D-glucosyl-R + H+ + UDP  (cytosol)
   Genes: WP_000139685.1 or A15A_RS22115

Genes: A15A_RS20740, WP_000871518.1, WP_001309561.1, WP_001306594.1, A15A_RS21095, WP_000177868.1, WP_000139685.1, A15A_RS22115